Phosphatidylcholine Biosynthesis PC(14:1(9Z)/18:2(9Z,12Z)) (SMP0070016, PW071032)

Organism: Mus musculus
Category: Metabolic

Summary:
Phosphatidylcholines (PC) are a class of phospholipids that incorporate a phosphocholine headgroup into a diacylglycerol backbone. They are the most abundant phospholipid in eukaryotic cell membranes and has both structural and signalling roles. In eukaryotes, there exist two phosphatidylcholine biosynthesis pathways: the Kennedy pathway and the methylation pathway. The Kennedy pathway begins with the direct phosphorylation of free choline into phosphocholine followed by conversion into CDP-choline and subsequently phosphatidylcholine. It is the major synthesis route in animals. The methylation pathway involves the 3 successive methylations of phosphatidylethanolamine to form phosphatidylcholine. The first reaction of the Kennedy pathway involves the cytosol-localized enzyme choline/ethanolamine kinase catalyzing the conversion of choline into phosphocholine. Second, choline-phosphate cytidylyltransferase, localized to the endoplasmic reticulum membrane, catalyzes the conversion of phosphocholine to CDP-choline. Last, choline/ethanolaminephosphotransferase catalyzes phosphatidylcholine biosynthesis from CDP-choline. It requires either magnesium or manganese ions as cofactors. A parallel Kennedy pathway forms phosphatidylethanolamine from ethanolamine - the only difference being a different enzyme, ethanolamine-phosphate cytidylyltransferase, catalyzing the second step. Phosphatidylethanolamine is also synthesized from phosphatidylserine in the mitochondrial membrane by phosphatidylserine decarboxylase. Phosphatidylethanolamine funnels into the methylation pathway in which phosphatidylethanolamine N-methyltransferase (PEMT) then catalyzes three sequential N-methylation steps to convert phosphatidylethanolamine to phosphatidylcholine. PEMT uses S-adenosyl-L-methionine as a methyl donor.

Proteins:
Choline-phosphate cytidylyltransferase A (Pcyt1a, P49586); Ethanolamine-phosphate cytidylyltransferase (Pcyt2, Q922E4); Choline kinase alpha (Chka, O54804); Choline/ethanolaminephosphotransferase 1 (Cept1, Q8BGS7); Phosphatidylethanolamine N-methyltransferase (Pemt, Q61907); Phosphatidylserine decarboxylase proenzyme, mitochondrial (Pisd, Q8BSF4)

Metabolites:
Adenosine diphosphate; Adenosine triphosphate; CDP-Choline; CDP-Ethanolamine; Carbon dioxide; Choline; Cytidine monophosphate; Cytidine triphosphate; DG(14:1(9Z)/18:2(9Z,12Z)/0:0); Ethanolamine; Hydrogen Ion; O-Phosphoethanolamine; PC(14:1(9Z)/18:2(9Z,12Z)); PE(14:1(9Z)/18:2(9Z,12Z)); PE-NMe(14:1(9Z)/18:2(9Z,12Z)); PE-NMe2(14:1(9Z)/18:2(9Z,12Z)); PS(14:1(9Z)/18:2(9Z,12Z)); Phosphorylcholine; Pyrophosphate; S-Adenosylhomocysteine; S-Adenosylmethionine

Reactions:
1. PS(14:1(9Z)/18:2(9Z,12Z)) => Carbon dioxide + PE(14:1(9Z)/18:2(9Z,12Z)); catalyst: Phosphatidylserine decarboxylase proenzyme, mitochondrial (Pisd)
2. Transport: PE(14:1(9Z)/18:2(9Z,12Z)) [Endoplasmic Reticulum Membrane] => PE(14:1(9Z)/18:2(9Z,12Z)) [Mitochondrial membrane]
3. Transport: PE(14:1(9Z)/18:2(9Z,12Z)) [Mitochondrial Inner Membrane] => PE(14:1(9Z)/18:2(9Z,12Z)) [Mitochondrial membrane]
4. PE(14:1(9Z)/18:2(9Z,12Z)) + S-Adenosylmethionine => S-Adenosylhomocysteine + PE-NMe(14:1(9Z)/18:2(9Z,12Z)); catalyst: Phosphatidylethanolamine N-methyltransferase (Pemt)
5. PE-NMe(14:1(9Z)/18:2(9Z,12Z)) + S-Adenosylmethionine => PE-NMe2(14:1(9Z)/18:2(9Z,12Z)) + S-Adenosylhomocysteine; catalyst: Phosphatidylethanolamine N-methyltransferase (Pemt); EC 2.1.1.71
6. PE-NMe2(14:1(9Z)/18:2(9Z,12Z)) + S-Adenosylmethionine => S-Adenosylhomocysteine + PC(14:1(9Z)/18:2(9Z,12Z)); catalyst: Phosphatidylethanolamine N-methyltransferase (Pemt); EC 2.1.1.71
7. Transport: PC(14:1(9Z)/18:2(9Z,12Z)) [Endoplasmic Reticulum Membrane] => PC(14:1(9Z)/18:2(9Z,12Z)) [Mitochondrial membrane]
8. Ethanolamine + Adenosine triphosphate => Adenosine diphosphate + Hydrogen Ion + O-Phosphoethanolamine; catalyst: Choline kinase alpha (Chka); EC 2.7.1.82
9. Cytidine triphosphate + O-Phosphoethanolamine => CDP-Ethanolamine + Pyrophosphate; catalyst: Ethanolamine-phosphate cytidylyltransferase (Pcyt2); EC 2.7.7.14
10. CDP-Ethanolamine + DG(14:1(9Z)/18:2(9Z,12Z)/0:0) => Cytidine monophosphate + PE(14:1(9Z)/18:2(9Z,12Z)); catalyst: Choline/ethanolaminephosphotransferase 1 (Cept1)
11. Choline + Adenosine triphosphate => Adenosine diphosphate + Phosphorylcholine; catalyst: Choline kinase alpha (Chka)
12. Cytidine triphosphate + Phosphorylcholine => CDP-Choline + Pyrophosphate; catalyst: Choline-phosphate cytidylyltransferase A (Pcyt1a); EC 2.7.7.15
13. CDP-Choline + DG(14:1(9Z)/18:2(9Z,12Z)/0:0) => Cytidine monophosphate + Hydrogen Ion + PC(14:1(9Z)/18:2(9Z,12Z)); catalyst: Choline/ethanolaminephosphotransferase 1 (Cept1)